Path2Models BMID000000142263: Arachidonic acid metabolism
Organism: Streptococcus pneumoniae (strain ST556)
2 reactions and 1 gene.
The model assigns no subsystems; reactions are grouped by the KEGG pathway of their KEGG reaction, so a group may be only a fragment of its pathway. Arrows are two-way because the pipeline did not curate directions.

- 15(S)-HPETE(1-) + 2 glutathione ⇌ glutathione disulfide(2-) + H2O + 15(S)-HETE(1-) in the intracellular. Glutathione: 15-HPETE oxidoreductase (EC 1.11.1.9), encoded by MYY_0396.
- 2 glutathione + 5(S)-HPTE ⇌ glutathione disulfide(2-) + H2O + 5-hydroxy-6E,8Z,11Z,14Z-icosatetraenoate in the intracellular. Glutathione: 5-HPETE oxidoreductase (EC 1.11.1.9), encoded by MYY_0396.